Reactions with no subsystem in Oceanobacillus iheyensis (strain DSM 14371 / JCM 11309 / KCTC 3954 / HTE831) (part 5 of 5)
Subsystem of Path2Models BMID000000140935, a genome-scale metabolic model of Oceanobacillus iheyensis (strain DSM 14371 / JCM 11309 / KCTC 3954 / HTE831). It holds 753 reactions and 487 genes.

601. MNXR5040_i, EC 1.11.1.16
   thioredoxin + hydrogen peroxide <-> thioredoxin disulfide + 2 H2O  (intracellular)
   Genes: MetaCyc_GI2A_2274_MONOMER

602. MNXR61856_i, EC 3.4.19.1
   2 H(+) + an N-acylated amino acid + a peptide <-> an N-acylated peptide + H2O  (intracellular)
   Genes: MetaCyc_GI2A_276_MONOMER or MetaCyc_GI2A_509_MONOMER or MetaCyc_GI2A_1156_MONOMER

603. MNXR61786_i, EC 3.4.21.89
   H2O + a peptide with a leader sequence <-> a leader sequence + a peptide  (intracellular)
   Genes: MetaCyc_GI2A_863_MONOMER or MetaCyc_GI2A_1254_MONOMER or MetaCyc_GI2A_1381_MONOMER or MetaCyc_GI2A_1472_MONOMER or MetaCyc_GI2A_1616_MONOMER or MetaCyc_GI2A_2612_MONOMER

604. MNXR61806_i, EC 3.4.24.32, 3.5.1.28
   H2O + peptidoglycan <-> N-acetylmuramate + a peptide  (intracellular)
   Genes: MetaCyc_GI2A_917_MONOMER or MetaCyc_GI2A_3002_MONOMER or MetaCyc_GI2A_3175_MONOMER or MetaCyc_GI2A_225_MONOMER or MetaCyc_GI2A_257_MONOMER or MetaCyc_GI2A_725_MONOMER or MetaCyc_GI2A_1883_MONOMER or MetaCyc_GI2A_3231_MONOMER

605. MNXR20142_i, EC 1.4.3.2
   H(+) + H2O + dioxygen + L-argininium(1+) <-> H(+) + 5-guanidino-2-oxopentanoate + NH4(+) + hydrogen peroxide  (intracellular)
   Genes: MetaCyc_GI2A_1376_MONOMER

606. MNXR14612_i, EC 2.7.7.48, 2.7.7.6
   diphosphate(3-) + RNA <-> RNA + ribonucleoside triphosphate  (intracellular)
   Genes: MetaCyc_GI2A_133_MONOMER or MetaCyc_GI2A_142_MONOMER or MetaCyc_GI2A_143_MONOMER or MetaCyc_GI2A_175_MONOMER or MetaCyc_GI2A_246_MONOMER or MetaCyc_GI2A_1581_MONOMER or MetaCyc_GI2A_3097_MONOMER

607. MNXR17217_i, EC 2.7.7.56, 2.7.7.8
   RNA + ribonucleoside diphosphate <-> RNA + phosphate  (intracellular)
   Genes: MetaCyc_GI2A_1682_MONOMER or MetaCyc_GI2A_2187_MONOMER

608. ATP:nucleoside-diphosphate phosphotransferase, EC 2.7.4.6
   H(+) + ATP + ribonucleoside diphosphate <-> ribonucleoside triphosphate + ADP  (intracellular)
   Genes: MetaCyc_GI2A_1864_MONOMER

609. MNXR20176_i, EC 6.3.4.15
   a biotinylated [BCCP monomer] + diphosphate(3-) + AMP <-> a [biotin-carboxyl-carrier protein monomer] + ATP + biotin  (intracellular)
   Genes: MetaCyc_GI2A_1841_MONOMER

610. MNXR62236_i, EC 1.4.3.-
   H(+) + 2-imino-3-(indol-3-yl)propanoate + hydrogen peroxide <-> dioxygen + L-tryptophan zwitterion  (intracellular)
   Genes: MetaCyc_GI2A_1376_MONOMER

611. MNXR61623_i, EC 2.8.3.9
   acetoacetate + butanoyl-CoA <-> butyrate + acetoacetyl-CoA  (intracellular)
   Genes: MetaCyc_GI2A_2719_MONOMER or MetaCyc_GI2A_2720_MONOMER

612. MNXR20332_i, EC 5.3.3.8
   a cis-3-enoyl-CoA <-> a trans-2-enoyl-CoA  (intracellular)

613. MNXR22911_i, EC 4.2.1.119
   H2O + a trans-2-enoyl-CoA <-> a (3R)-3-hydroxyacyl-CoA  (intracellular)
   Genes: MetaCyc_GI2A_747_MONOMER

614. MNXR22956_i, EC 4.2.1.17
   a cis-2-enoyl-CoA + H2O <-> a (3R)-3-hydroxyacyl-CoA  (intracellular)
   Genes: MetaCyc_GI2A_747_MONOMER or MetaCyc_GI2A_880_MONOMER or MetaCyc_GI2A_1777_MONOMER or MetaCyc_GI2A_2201_MONOMER or MetaCyc_GI2A_2755_MONOMER

615. MNXR62278_i, EC 3.4.16.4
   H(+) + a peptidoglycan with D,D cross-link (S. aureus) + 4 D-alanine zwitterion + Undecaprenyl diphosphate <-> 2 a peptidoglycan dimer (S. aureus) + 3 H2O  (intracellular)
   Genes: MetaCyc_GI2A_11_MONOMER or MetaCyc_GI2A_1424_MONOMER or MetaCyc_GI2A_1903_MONOMER or MetaCyc_GI2A_1917_MONOMER or MetaCyc_GI2A_3235_MONOMER

616. MNXR19851_i, EC 3.4.16.4
   D-alanine zwitterion + a N-acetylglucosamine--N-acetylmuramyl-(tetrapeptide) pyrophosphoryl-undecaprenol <-> a lipid II + H2O  (intracellular)
   Genes: MetaCyc_GI2A_11_MONOMER or MetaCyc_GI2A_1424_MONOMER or MetaCyc_GI2A_1903_MONOMER or MetaCyc_GI2A_1917_MONOMER or MetaCyc_GI2A_3235_MONOMER

617. MNXR62358_i, EC 3.4.16.4
   H(+) + a peptidoglycan with D,D cross-link (E. faecium) + 4 D-alanine zwitterion + Undecaprenyl diphosphate <-> 2 a peptidoglycan dimer (E. faeciums) + 3 H2O  (intracellular)
   Genes: MetaCyc_GI2A_11_MONOMER or MetaCyc_GI2A_1424_MONOMER or MetaCyc_GI2A_1903_MONOMER or MetaCyc_GI2A_1917_MONOMER or MetaCyc_GI2A_3235_MONOMER

618. MNXR62348_i, EC 3.4.16.4
   a peptidoglycan dimer (meso-diaminopimelate containing) + 2 H2O <-> a peptidoglycan with D,D cross-links (meso-diaminopimelate containing) + 2 D-alanine zwitterion + Undecaprenyl diphosphate  (intracellular)
   Genes: MetaCyc_GI2A_11_MONOMER or MetaCyc_GI2A_1424_MONOMER or MetaCyc_GI2A_1903_MONOMER or MetaCyc_GI2A_1917_MONOMER or MetaCyc_GI2A_3235_MONOMER

619. MNXR21182_i
   4 H2O + 2 a peptidoglycan dimer (mycobacteria) <-> H(+) + a peptidoglycan with D,D cross-links (mycobacteria) + 4 D-alanine zwitterion + ω, mono-trans,octa-cis-decaprenyl diphosphate  (intracellular)
   Genes: MetaCyc_GI2A_1241_MONOMER

620. MNXR21372_i, EC 2.4.1.-
   H(+) + ω, mono-trans,octa-cis-decaprenyl diphosphate + a peptidoglycan dimer (mycobacteria) <-> 2 N-acetylglucosamine--N-acetylmuramyl-(pentapeptide) pyrophosphoryl-decaprenol  (intracellular)
   Genes: MetaCyc_GI2A_1241_MONOMER

621. MNXR62270_i, EC 2.4.1.227
   H(+) + N-acetylglucosamine--N-acetylmuramyl-(pentapeptide) pyrophosphoryl-decaprenol + UDP <-> N-acetylmuramoyl-pentapeptide-diphospho-decaprenol + UDP-N-acetyl-alpha-D-glucosamine(2-)  (intracellular)
   Genes: MetaCyc_GI2A_1169_MONOMER

622. MNXR62269_i, EC 2.7.8.-
   UDP-N-acetylmuramoyl-L-alanyl-D-glutamyl-6-carboxy-L-lysyl-D-alanyl-D-alanine + trans,octacis-decaprenyl phosphate <-> N-acetylmuramoyl-pentapeptide-diphospho-decaprenol + UMP(2-)  (intracellular)
   Genes: MetaCyc_GI2A_1546_MONOMER

623. MNXR37391_i, EC 2.7.8.13
   ditrans,octacis-undecaprenyl phosphate + UDP-N-acetylmuramoyl-L-alanyl-γ-D-glutamyl-L-lysyl-D-alanine <-> N-acetylmuramoyl-L-alanyl-γ-D-glutamyl-L-lysyl- D-alanyl-diphosphoundecaprenol + UMP(2-)  (intracellular)
   Genes: MetaCyc_GI2A_1546_MONOMER

624. MNXR62354_i, EC 2.4.1.227
   H(+) + N-acetylmuramoyl-L-alanyl-D-glutamyl-L-lysyl-D-alanine-diphosphoundecaprenyl-N-acetylglucosamine + UDP <-> N-acetylmuramoyl-L-alanyl-γ-D-glutamyl-L-lysyl- D-alanyl-diphosphoundecaprenol + UDP-N-acetyl-alpha-D-glucosamine(2-)  (intracellular)
   Genes: MetaCyc_GI2A_1169_MONOMER

625. UDP-N-acetyl-D-glucosamine:undecaprenyl-phosphate N-acetyl-D-glucosamine phosphotransferase, EC 2.7.8.33
   UDP-N-acetyl-alpha-D-glucosamine(2-) + ditrans,octacis-undecaprenyl phosphate <-> N-acetyl-D-glucosaminyldiphospho-ditrans,octacis-undecaprenol + UMP(2-)  (intracellular)
   Genes: MetaCyc_GI2A_3024_MONOMER

626. MNXR36198_i, EC 2.7.8.13
   UDP-N-acetylmuramoyl-L-alanyl-gamma-D-glutamyl-L-lysyl-D-alanyl-D-alanine(3-) + ditrans,octacis-undecaprenyl phosphate <-> undecaprenyldiphosphonato-N-acetylmuramoyl-L-alanyl-D-gamma-glutamyl-L-lysyl-D-alanyl-D-alanine + UMP(2-)  (intracellular)
   Genes: MetaCyc_GI2A_1546_MONOMER

627. UDP-N-acetyl-D-mannosamine:N-acetyl-beta-D-glucosaminyldiphosphoundecaprenol beta-1,4-N-acetylmannosaminyltransferase, EC 2.4.1.187
   H(+) + UDP + N-acetyl-beta-D-mannosaminyl-(1->4)-N-acetyl-D-glucosaminyl undecaprenyl diphosphate <-> N-acetyl-D-glucosaminyldiphospho-ditrans,octacis-undecaprenol + UDP-N-acetyl-alpha-D-mannosamine  (intracellular)

628. MNXR21181_i
   4 H2O + 2 a peptidoglycan dimer (mycobacteria) <-> H(+) + a peptidoglycan with L,D cross-links (mycobacteria) + 4 D-alanine zwitterion + ω, mono-trans,octa-cis-decaprenyl diphosphate  (intracellular)

629. MNXR62356_i, EC 3.4.16.-
   H(+) + a peptidoglycan tetramer with L,D cross-links (L-lys-D-Asn-L-Lys) + 4 D-alanine zwitterion + Undecaprenyl diphosphate <-> 2 a peptidoglycan dimer (tetrapeptide) + 3 H2O  (intracellular)

630. MNXR35070_i, EC 3.4.17.14
   D-alanine zwitterion + UDP-N-acetylmuramoyl-L-alanyl-γ-D-glutamyl-L-lysyl-D-alanine <-> UDP-N-acetylmuramoyl-L-alanyl-gamma-D-glutamyl-L-lysyl-D-alanyl-D-alanine(3-) + H2O  (intracellular)

631. MNXR26369_i, EC 6.3.2.10
   H(+) + UDP-N-acetylmuramoyl-L-alanyl-gamma-D-glutamyl-L-lysyl-D-alanyl-D-alanine(3-) + ADP + phosphate <-> ATP + D-alanyl-D-alanine + UDP-N-acetylmuramoyl-L-alanyl-D-gamma-glutamyl-L-lysine(3-)  (intracellular)
   Genes: MetaCyc_GI2A_1545_MONOMER

632. MNXR61525_i, EC 2.4.1.129
   undecaprenyldiphosphonato-N-acetyl-(N-acetylglucosaminyl)muramoyl-L-alanyl-gamma-D-glutamyl-L-lysyl-D-alanyl-D-alanine + peptidoglycan <-> peptidoglycan + Undecaprenyl diphosphate  (intracellular)
   Genes: MetaCyc_GI2A_1833_MONOMER

633. MNXR64195_i, EC 2.7.8.-
   a prenyl-P-P-GlcNAc-ManNAc-P-Gro-(P-Gro)m-(Glc)n + peptidoglycan <-> a peptidoglycan-P-GlcNAc-ManNAc-P-Gro-(P-Gro)m(Glc)n + ditrans,octacis-undecaprenyl phosphate  (intracellular)

634. MNXR63920_i, EC 2.4.1.129
   H(+) + a peptidoglycan dimer (meso-diaminopimelate containing) + Undecaprenyl diphosphate <-> 2 N-acetylmuramoyl-L-alanyl-D-glutamyl-meso-2,6-diaminopimelyl-D-alanyl-D-alanine-diphosphoundecaprenyl-N-acetylglucosamine  (intracellular)
   Genes: MetaCyc_GI2A_1543_MONOMER

635. MNXR22800_i
   2 a biotinylated [BCCP monomer] <-> a biotinylated [BCCP dimer]  (intracellular)

636. MNXR23192_i
   H(+) + HSO(3)(-) <-> HSO(3)(-)  (intracellular)

637. RXN-13805
   hexadecanedioyl-CoA: C37H60N7O19P3S + sn-glycerol 3-phosphate(2-) <-> CoA + 1-C16:0-DCA-2-LPA: C19H35O9P  (intracellular)
   Genes: MetaCyc_GI2A_1600_MONOMER

638. MNXR63889_i
   H(+) + ADP + 3-(3-sn-phosphatidyl)-sn-glycerol 1-phosphate <-> ATP + sn-glycerol 3-phosphate(2-)  (intracellular)
   Genes: MetaCyc_GI2A_832_MONOMER

639. MNXR63856_i
   sn-glycerol 1-phosphate(2-) + a diacylglycerol prolipoprotein <-> a prolipoprotein + sn-glycerol 3-phosphate(2-)  (intracellular)
   Genes: MetaCyc_GI2A_2567_MONOMER

640. MNXR61799_i, EC 3.4.23.36
   a prolipoprotein + H2O <-> a cleaved lipoprotein signal peptide + lipoprotein  (intracellular)
   Genes: MetaCyc_GI2A_42_MONOMER or MetaCyc_GI2A_863_MONOMER or MetaCyc_GI2A_1563_MONOMER

641. Formyl-L-methionyl peptide amidohydrolase, EC 3.5.1.88
   H2O + formyl-L-methionyl peptide <-> H(+) + formate + methionyl peptide  (intracellular)
   Genes: MetaCyc_GI2A_1492_MONOMER

642. dTDP-4-amino-4,6-dideoxy-D-galactose:2-oxoglutarate aminotransferase, EC 2.6.1.-, 2.6.1.59
   dTDP-4-amino-4,6-dideoxy-D-galactose + 2-oxoglutarate <-> dTDP-4-dehydro-6-deoxy-alpha-D-glucose + L-glutamate  (intracellular)
   Genes: MetaCyc_GI2A_2499_MONOMER

643. MNXR37935_i, EC 6.3.2.17
   a 5,10-methylene-tetrahydrofolate + ATP + L-glutamate <-> a 5,10-methylene-tetrahydrofolate + ADP + phosphate  (intracellular)
   Genes: MetaCyc_GI2A_2138_MONOMER

644. MNXR37110_i, EC 6.3.2.17
   ATP + an N10-formyl-tetrahydrofolate + L-glutamate <-> ADP + an N10-formyl-tetrahydrofolate + phosphate  (intracellular)
   Genes: MetaCyc_GI2A_2138_MONOMER

645. MNXR37108_i, EC 6.3.2.17
   a tetrahydrofolate-glutamate + ATP + L-glutamate <-> a tetrahydrofolate-glutamate + ADP + phosphate  (intracellular)
   Genes: MetaCyc_GI2A_2138_MONOMER

646. MNXR444_i, EC 4.2.1.3
   H2O + cis-aconitate(3-) <-> D-threo-isocitrate(3-)  (intracellular)
   Genes: MetaCyc_GI2A_1760_MONOMER

647. RXN-14047
   citrate <-> D-threo-isocitrate(3-)  (intracellular)
   Genes: MetaCyc_GI2A_1760_MONOMER

648. MNXR21689_i
   fluoroacetaldehyde + glycerone phosphate <-> 5-fluoro-5-deoxy-d-ribulose-1-phosphate  (intracellular)

649. MNXR21688_i, EC 5.3.1.-
   5-fluoro-5-deoxy-D-ribose-1-phosphate <-> 5-fluoro-5-deoxy-d-ribulose-1-phosphate  (intracellular)

650. MNXR22557_i
   pyruvate + hydroxylamine <-> H2O + pyruvate oxime  (intracellular)

651. RXN-14029
   a purine 2'-deoxyribonucleoside: + phosphate <-> purine nucleobase + 2-deoxy-alpha-D-ribose 1-phosphate(2-)  (intracellular)
   Genes: MetaCyc_GI2A_1920_MONOMER or MetaCyc_GI2A_2428_MONOMER

652. MNXR37237_i, EC 2.4.2.1
   purine ribonucleoside + phosphate <-> alpha-D-ribose 1-phosphate(2-) + purine nucleobase  (intracellular)
   Genes: MetaCyc_GI2A_1920_MONOMER or MetaCyc_GI2A_2428_MONOMER

653. MNXR37677_i, EC 2.4.2.1
   purine ribonucleoside + arsenate(2-) <-> ribose-1-arsenate + purine nucleobase  (intracellular)
   Genes: MetaCyc_GI2A_1920_MONOMER or MetaCyc_GI2A_2428_MONOMER

654. MNXR62083_i, EC 2.4.2.2
   H(+) + pyrimidine nucleoside + phosphate <-> alpha-D-ribose 1-phosphate(2-) + pyrimidine nucleobase  (intracellular)
   Genes: MetaCyc_GI2A_1919_MONOMER

655. MNXR24137_i, EC 3.2.2.27
   uracil + an AP(apurinic or apyrimidinic) site created by glycosylic bond cleavage <-> a DNA with uracil  (intracellular)
   Genes: MetaCyc_GI2A_2210_MONOMER

656. MNXR21667_i, EC 2.4.2.1
   5'-chloro-5'-deoxyadenosine + phosphate <-> 5-chloro-5-deoxyribose 1-phosphate + adenine  (intracellular)
   Genes: MetaCyc_GI2A_1920_MONOMER or MetaCyc_GI2A_2428_MONOMER

657. MNXR21687_i, EC 2.4.2.1
   5'-deoxy-5'-fluoroadenosine + phosphate <-> 5-fluoro-5-deoxy-D-ribose-1-phosphate + adenine  (intracellular)
   Genes: MetaCyc_GI2A_1920_MONOMER or MetaCyc_GI2A_2428_MONOMER

658. MNXR24028_i, EC 1.20.4.1
   H2O + arsenite(1-) + an oxidized glutaredoxin <-> a reduced glutaredoxin + arsenate(2-)  (intracellular)
   Genes: MetaCyc_GI2A_2472_MONOMER or MetaCyc_GI2A_2506_MONOMER

659. MNXR62752_i, EC 2.3.1.200
   a [lipoyl-carrier protein] N6-lipoyl-L-lysine + glycine cleavage system lipoyl carrier <-> a [glycine-cleavage complex H protein] N6-lipoyl-L-lysine + lipoylprotein  (intracellular)

660. MNXR61854_i, EC 4.1.3.3
   pyruvate + N-acetyl-alpha-D-mannosamine <-> N-acetylneuraminate  (intracellular)
   Genes: MetaCyc_GI2A_1787_MONOMER

661. citrate hydroxymutase, EC 4.2.1.3
   isocitrate(3-) <-> citrate  (intracellular)
   Genes: OB1681

662. 3-isopropylmalate dehydratase, EC 4.2.1.33
   (2S)-2-isopropylmalate(2-) <-> (2R,3S)-3-isopropylmalate(2-)  (intracellular)
   Genes: OB2618 or OB2617 or MetaCyc_GI2A_2703_MONOMER or MetaCyc_GI2A_2704_MONOMER

663. MNXR62124_i
   (S)-4,5-dihydroxypentane-2,3-dione <-> (2R,4S)-2-methyl-2,4-dihydroxydihydrofuran-3-one  (intracellular)

664. MNXR62125_i
   H2O + (2R,4S)-2-methyl-2,4-dihydroxydihydrofuran-3-one <-> (2R,4S)-2-methyltetrahydrofuran-2,3,3,4-tetrol  (intracellular)

665. MNXR63002_i
   2-Hydroxy-2,4-pentadienoate <-> (3Z)-2-oxopent-3-enoate  (intracellular)

666. MNXR62226_i, EC 4.1.2.25
   glycolaldehyde + 2-amino-6-(hydroxymethyl)-7,8-dihydropteridin-4-ol <-> 7,8-dihydromonapterin  (intracellular)
   Genes: MetaCyc_GI2A_89_MONOMER

667. MNXR22398_i
   2,3-diketogulonate <-> 2-carboxy-L-xylonolactone  (intracellular)

668. MNXR22399_i
   H2O + 2-carboxy-L-xylonolactone <-> H(+) + 2-carboxy-L-threo-pentonate  (intracellular)

669. MNXR22400_i
   cyclic- 3,4-O-oxalyl-L-threonate <-> cyclic-2,3-O-oxalyl-L-threonate  (intracellular)

670. MNXR62606_i, EC 3.1.1.29
   H2O + Asn-tRNA(Asn) <-> 2 H(+) + L-asparagine zwitterion + tRNA(Asn)  (intracellular)
   Genes: MetaCyc_GI2A_63_MONOMER

671. MNXR61873_i, EC 3.1.1.29
   H2O + N-substituted aminoacyl-tRNA <-> an N-substituted amino acid + polynucleotide  (intracellular)
   Genes: MetaCyc_GI2A_63_MONOMER

672. MNXR8754_i, EC 5.1.3.3, 5.1.3.-
   beta-D-galactose <-> alpha-D-galactose  (intracellular)
   Genes: MetaCyc_GI2A_2289_MONOMER

673. MNXR20373_i, EC 2.7.1.6
   H(+) + alpha-D-galactose 1-phosphate(2-) + ADP <-> ATP + alpha-D-galactose  (intracellular)

674. MNXR20567_i, EC 2.7.1.59
   H(+) + N-acetyl-D-glucosamine 6-phosphate + ADP <-> N-acetyl-beta-D-glucosamine + ATP  (intracellular)
   Genes: MetaCyc_GI2A_1995_MONOMER

675. MNXR63890_i, EC 3.2.1.52
   N-acetyl-beta-D-glucosamine + 1,6-anhydro-N-acetyl-beta-muramate <-> N-acetyl-β-D-glucosamine(anhydrous)-N-acetylmuramate + H2O  (intracellular)
   Genes: MetaCyc_GI2A_313_MONOMER or MetaCyc_GI2A_1379_MONOMER or MetaCyc_GI2A_3295_MONOMER

676. MNXR24228_i, EC 3.5.1.28
   GlcNAc-1,6-anhMurNAc-L-Ala-γ-D-Glu-DAP-D-Ala + H2O <-> N-acetyl-β-D-glucosamine(anhydrous)-N-acetylmuramate + L-alanyl-gamma-D-glutamyl-meso-diaminopimelate-D-alanine  (intracellular)
   Genes: MetaCyc_GI2A_917_MONOMER or MetaCyc_GI2A_3002_MONOMER or MetaCyc_GI2A_3175_MONOMER or MetaCyc_GI2A_225_MONOMER or MetaCyc_GI2A_257_MONOMER or MetaCyc_GI2A_725_MONOMER or MetaCyc_GI2A_1883_MONOMER or MetaCyc_GI2A_3231_MONOMER

677. MNXR24206_i, EC 2.7.7.-
   an insertion sequence element IS30 <-> an insertion sequence IS30 with integrated transposon  (intracellular)
   Genes: MetaCyc_GI2A_1714_MONOMER or MetaCyc_GI2A_1715_MONOMER

678. MNXR24194_i, EC 5.99.1.-
   a DNA segment <-> a DNA segment in reverse orientation  (intracellular)
   Genes: MetaCyc_GI2A_1702_MONOMER

679. MNXR61838_i, EC 5.99.1.3
   ATP + double-stranded DNA <-> a negatively supercoiled DNA + ADP + phosphate  (intracellular)
   Genes: MetaCyc_GI2A_6_MONOMER or MetaCyc_GI2A_7_MONOMER

680. MNXR20040_i, EC 5.99.1.2
   a negatively supercoiled DNA <-> a relaxed DNA  (intracellular)
   Genes: MetaCyc_GI2A_1772_MONOMER or MetaCyc_GI2A_1773_MONOMER or MetaCyc_GI2A_1624_MONOMER or MetaCyc_GI2A_2676_MONOMER

681. MNXR24139_i, EC 3.2.2.23
   an AP(apurinic or apyrimidinic) site created by glycosylic bond cleavage <-> a damaged DNA (purine or pyrimidine)  (intracellular)
   Genes: MetaCyc_GI2A_2243_MONOMER

682. MNXR63871_i
   ADP + single-stranded DNA + phosphate <-> a supercoiled duplex DNA + ATP  (intracellular)
   Genes: MetaCyc_GI2A_824_MONOMER or MetaCyc_GI2A_1598_MONOMER or MetaCyc_GI2A_1839_MONOMER or MetaCyc_GI2A_1891_MONOMER or MetaCyc_GI2A_1981_MONOMER or MetaCyc_GI2A_2369_MONOMER or MetaCyc_GI2A_3130_MONOMER or MetaCyc_GI2A_3165_MONOMER or MetaCyc_GI2A_3551_MONOMER

683. MNXR61716_i, EC 3.2.1.6
   beta-D-Glucan <-> a β-D-glucan with a C3-substituted glucose  (intracellular)
   Genes: MetaCyc_GI2A_2224_MONOMER

684. ATP:protein phosphotransferase, EC 2.7.1.13, 2.7.11.1, 2.7.11.10, 2.7.11.11, 2.7.11.12, 2.7.11.13, 2.7.11.17, 2.7.11.21, 2.7.11.22, 2.7.11.24, 2.7.11.25, 2.7.11.30, 2.7.11.8, 2.7.11.9, 2.7.12.1, 2.7.12.2
   ATP + protein polypeptide chain <-> a phosphoprotein + ADP  (intracellular)
   Genes: MetaCyc_GI2A_79_MONOMER or MetaCyc_GI2A_634_MONOMER or MetaCyc_GI2A_1587_MONOMER or MetaCyc_GI2A_2568_MONOMER or MetaCyc_GI2A_3519_MONOMER or MetaCyc_GI2A_676_MONOMER or MetaCyc_GI2A_1915_MONOMER or MetaCyc_GI2A_2741_MONOMER

685. MNXR20621_i, EC 1.11.1.7
   2 H2O + 2 a phenoxyl radical of a phenolic donor <-> a phenolic donor + hydrogen peroxide  (intracellular)
   Genes: MetaCyc_GI2A_2274_MONOMER or MetaCyc_GI2A_3112_MONOMER

686. 1,8-Diazacyclotetradecane-2,9-dione lactamhydrolase, EC 3.5.2.12
   H2O + 1,8-diazacyclotetradecane-2,9-dione <-> N-(6-aminohexanoyl)-6-aminohexanoic acid zwitterion  (intracellular)
   Genes: MetaCyc_GI2A_776_MONOMER

687. MNXR19655_i, EC 3.1.22.4
   DNA combined with exogenous DNA to form a recombinational junction <-> resolution of recombinational junction formation of two intact strands  (intracellular)
   Genes: MetaCyc_GI2A_2116_MONOMER

688. MNXR61661_i, EC 3.1.27.10, 3.2.2.22
   H2O + 28S-rRNA <-> a 28S rRNA fragments  (intracellular)
   Genes: MetaCyc_GI2A_3427_MONOMER

689. MNXR55552_i, EC 2.7.6.5
   H(+) + guanosine 3',5'-bis(diphosphate) + AMP <-> ATP + GDP(2-)  (intracellular)
   Genes: MetaCyc_GI2A_1294_MONOMER or MetaCyc_GI2A_2104_MONOMER

690. MNXR63988_i, EC 1.17.4.-
   H2O + dGDP + an oxidized NrdH glutaredoxin-like protein <-> GDP(2-) + a reduced NrdH glutaredoxin-like protein  (intracellular)

691. MNXR62119_i, EC 1.17.4.-
   CDP + an oxidized NrdH glutaredoxin-like protein <-> H2O + dCDP + a reduced NrdH glutaredoxin-like protein  (intracellular)

692. MNXR63986_i, EC 1.17.4.-
   UDP + a reduced NrdH glutaredoxin-like protein <-> H2O + dUDP + an oxidized NrdH glutaredoxin-like protein  (intracellular)

693. MNXR63987_i, EC 1.17.4.-
   H2O + dADP + an oxidized NrdH glutaredoxin-like protein <-> ADP + a reduced NrdH glutaredoxin-like protein  (intracellular)

694. MNXR20822_i, EC 2.3.1.-
   a (R)-3-hydroxycerotoyl-[acp] <-> a trans-hexacos-2-enoyl-[acp] + H2O  (intracellular)

695. MNXR5448_i, EC 2.7.1.16
   H(+) + ADP + L-ribulose 5-phosphate(2-) <-> ATP + L-ribulose  (intracellular)

696. MNXR5440_i, EC 5.3.1.4
   L-ribulose <-> L-arabinopyranose  (intracellular)
   Genes: MetaCyc_GI2A_2886_MONOMER

697. MNXR19648_i, EC 3.1.21.2
   an AP(apurinic or apyrimidinic) site created by glycosylic bond cleavage <-> AP site removed from DNA  (intracellular)
   Genes: MetaCyc_GI2A_2020_MONOMER

698. MNXR63326_i
   H2O + 1D-myo-inositol (2) monophosphate <-> myo-inositol + phosphate  (intracellular)

699. MNXR62244_i, EC 3.1.3.25
   myo-inositol + phosphate <-> 1D-myo-inositol (5)-monophosphate + H2O  (intracellular)
   Genes: MetaCyc_GI2A_1504_MONOMER

700. MNXR58022_i, EC 3.1.3.25
   H2O + 1D-myo-inositol 6-phosphate(2-) <-> myo-inositol + phosphate  (intracellular)
   Genes: MetaCyc_GI2A_1504_MONOMER

701. MNXR37344_i, EC 3.1.3.25
   H2O + myo-inositol monophosphate <-> myo-inositol + phosphate  (intracellular)
   Genes: MetaCyc_GI2A_1504_MONOMER

702. MNXR64193_i, EC 2.7.8.-
   H(+) + 6-O-(1-glycerylphosphonato)-N-acetyl-beta-D-mannosaminyl-(1->4)-N-acetyl-beta-D-glucosaminyl undecaprenyl diphosphate + CMP <-> N-acetyl-beta-D-mannosaminyl-(1->4)-N-acetyl-D-glucosaminyl undecaprenyl diphosphate + CDP-glycerol(2-)  (intracellular)

703. MNXR24138_i, EC 4.2.99.18
   a DNA containing a apyrimidinic site <-> a damaged DNA pyrimidine  (intracellular)
   Genes: MetaCyc_GI2A_1118_MONOMER

704. MNXR24544_i, EC 2.3.1.-
   a (R)-3-hydroxylignoceroyl-[acp] <-> a trans-tetracos-2-enoyl-[acp] + H2O  (intracellular)

705. MNXR20028_i, EC 4.2.99.18
   a 3'-terminal unsaturated sugar + a 5'-phosphopolynucleotide <-> a DNA containing abasic site  (intracellular)
   Genes: MetaCyc_GI2A_1834_MONOMER or MetaCyc_GI2A_1118_MONOMER

706. MNXR24494_i, EC 2.3.1.-
   a (R)-3-hydroxyarachidoyl-[acp] <-> a trans-eicos-2-enoyl-[acp] + H2O  (intracellular)

707. RXN-14006
   S-methyl-5-thio-D-ribulose 1-phosphate(2-) <-> 1-methylthio-xylulose 5-phosphate: C6H11O7PS  (intracellular)

708. MNXR22022_i, EC 3.1.1.1
   H2O + benzyl-6-hydroxy-2-cyclohexene-on-oyl <-> H(+) + benzyl alcohol + 6-hydroxy-2-cyclohexen-one-carboxylate  (intracellular)
   Genes: MetaCyc_GI2A_2512_MONOMER

709. MNXR22021_i, EC 3.1.1.1
   H2O + salicyl-6-hydroxy-2-cyclohexene-on-oyl <-> H(+) + salicyl alcohol + 6-hydroxy-2-cyclohexen-one-carboxylate  (intracellular)
   Genes: MetaCyc_GI2A_2512_MONOMER

710. MNXR61727_i, EC 3.2.1.8
   H2O + a (1→4)-β-D-xylan <-> xylotetraose  (intracellular)

711. MNXR61705_i, EC 3.2.1.37
   H2O + xylotetraose <-> beta-D-xylose  (intracellular)
   Genes: MetaCyc_GI2A_2167_MONOMER or MetaCyc_GI2A_3215_MONOMER

712. MNXR62415_i, EC 3.2.1.52
   H2O + an N-acetyl-D-galactosalaminyl-[glycoprotein] <-> Polysaccharide + N-acetyl-beta-D-galactosamine  (intracellular)
   Genes: MetaCyc_GI2A_313_MONOMER or MetaCyc_GI2A_1379_MONOMER or MetaCyc_GI2A_3295_MONOMER

713. MNXR61689_i, EC 3.2.1.14
   H2O + chitin <-> chitodextrin  (intracellular)
   Genes: MetaCyc_GI2A_857_MONOMER

714. MNXR62643_i, EC 3.2.1.14
   H2O + chitodextrin <-> N,N'-diacetylchitobiose  (intracellular)
   Genes: MetaCyc_GI2A_857_MONOMER

715. MNXR62645_i, EC 3.2.1.52
   H2O + beta-D-GlcpNAc-(1->4)-beta-D-GlcpNAc-(1->4)-beta-D-GlcpNAc <-> N-acetyl-D-glucosamine + N,N'-diacetylchitobiose  (intracellular)
   Genes: MetaCyc_GI2A_313_MONOMER or MetaCyc_GI2A_1379_MONOMER or MetaCyc_GI2A_3295_MONOMER

716. MNXR62644_i, EC 3.2.1.14
   H2O + chitodextrin <-> beta-D-GlcpNAc-(1->4)-beta-D-GlcpNAc-(1->4)-beta-D-GlcpNAc  (intracellular)
   Genes: MetaCyc_GI2A_857_MONOMER

717. MNXR61712_i, EC 3.2.1.52
   an N-acetyl-β-D-hexosaminide + H2O <-> an N-acetyl-β-D-hexosamine + A  (intracellular)
   Genes: MetaCyc_GI2A_313_MONOMER or MetaCyc_GI2A_1379_MONOMER or MetaCyc_GI2A_3295_MONOMER

718. MNXR48354_i, EC 5.4.99.12
   a tRNA pseudouridine38-40 <-> a tRNA uridine38-40  (intracellular)
   Genes: MetaCyc_GI2A_180_MONOMER

719. D-ribose pyranase, EC 5.-.-.-, 5.4.99.-, 5.5.1.n1
   beta-D-ribopyranose <-> beta-D-ribose  (intracellular)
   Genes: MetaCyc_GI2A_2661_MONOMER

720. MNXR32942_i, EC 5.3.1.5
   aldehydo-D-xylose <-> D-xylulose  (intracellular)
   Genes: MetaCyc_GI2A_3209_MONOMER

721. MNXR5372_i, EC 2.7.1.17
   H(+) + D-xylulose 5-phosphate(2-) + ADP <-> ATP + D-xylulose  (intracellular)
   Genes: MetaCyc_GI2A_3208_MONOMER

722. MNXR49662_i, EC 3.2.1.4
   cellodextrin <-> cellulose + H2O  (intracellular)
   Genes: MetaCyc_GI2A_837_MONOMER or MetaCyc_GI2A_2319_MONOMER or MetaCyc_GI2A_2415_MONOMER

723. ATP:1,6-anhydro-N-acetylmuramate 6-phosphotransferase, EC 2.7.1.170
   H2O + 1,6-anhydro-N-acetyl-beta-muramate + ATP <-> H(+) + N-acetyl-beta-muramate 6-phosphate + ADP  (intracellular)

724. MNXR20037_i, EC 5.3.3.14
   a cis-Δ3-decenoyl-[acp] <-> a trans-Δ2-decenoyl-[acp]  (intracellular)

725. beta-Lactamhydrolase, EC 3.5.2.6
   beta-lactam + H2O <-> a substituted β-amino acid  (intracellular)
   Genes: MetaCyc_GI2A_731_MONOMER or MetaCyc_GI2A_2882_MONOMER or MetaCyc_GI2A_3162_MONOMER

726. MNXR37688_i, EC 6.2.1.26
   ADP + phosphate + 4-(2'-carboxyphenyl)-4-oxobutyryl-CoA <-> CoA + 2-succinatobenzoate + ATP  (intracellular)
   Genes: MetaCyc_GI2A_2405_MONOMER

727. MNXR21193_i, EC 4.1.99.14
   2 H(+) + (5R)-5,6-dihydro-5-(thymidin-7-yl)thymidine (in DNA) <-> thymidylyl-(3'-5')-thymidylate (in DNA)  (intracellular)
   Genes: MetaCyc_GI2A_2363_MONOMER

728. MNXR23438_i
   H2O + 7H-purine <-> 2 H(+) + 8-hydroxypurine  (intracellular)

729. MNXR19860_i, EC 3.4.19.11
   N-acetylmuramoyl-L-ala-D-glu-(L)-meso-diaminopimelic acid -(L)-D-ala + H2O <-> meso-diaminopimelic acid-(L)-D-ala + N-acetylmuramoyl-L-ala-D-glu  (intracellular)
   Genes: MetaCyc_GI2A_1809_MONOMER

730. MNXR36979_i, EC 5.1.3.9
   N-acyl-D-glucosamine 6-phosphate <-> an N-acyl-D-mannosamine 6-phosphate  (intracellular)
   Genes: MetaCyc_GI2A_2884_MONOMER

731. MNXR2850_i, EC 5.3.1.12
   D-galacturonate <-> D-tagaturonate  (intracellular)
   Genes: MetaCyc_GI2A_413_MONOMER

732. MNXR20666_i, EC 3.1.3.48
   H2O + a protein-L-tyrosine phosphate <-> a [protein]-L-tyrosine + phosphate  (intracellular)
   Genes: MetaCyc_GI2A_936_MONOMER or MetaCyc_GI2A_3078_MONOMER

733. MNXR63873_i, EC 2.7.7.-
   single-stranded DNA <-> a short RNA Segment  (intracellular)
   Genes: MetaCyc_GI2A_2027_MONOMER

734. MNXR2316_i, EC 6.3.3.2
   (6R)-5,10-methenyltetrahydrofolate + ADP + phosphate <-> (6S)-5-formyltetrahydrofolate(2-) + ATP  (intracellular)
   Genes: MetaCyc_GI2A_2000_MONOMER

735. MNXR24685_i, EC 5.3.3.1
   progesterone <-> pregn-5-ene-3,20-dione  (intracellular)
   Genes: MetaCyc_GI2A_331_MONOMER

736. MNXR64183_i, EC 5.3.3.1
   3-oxo-Delta(4)-steroid <-> a 3-oxo-δ5-steroid  (intracellular)
   Genes: MetaCyc_GI2A_331_MONOMER

737. MNXR24683_i, EC 5.3.3.1
   17alpha-hydroxyprogesterone <-> 17alpha-hydroxypregn-5-ene-3,20-dione  (intracellular)
   Genes: MetaCyc_GI2A_331_MONOMER

738. MNXR63918_i, EC 3.1.2.-
   H2O + 3-trans,5-cis-tetradecadienoyl-CoA <-> H(+) + CoA + 3-trans,5-cis-tetradecadienoate  (intracellular)

739. MNXR63919_i
   3-trans,5-cis-tetradecadienoyl-CoA <-> 2-trans,5-cis-tetradecadienoyl-CoA  (intracellular)

740. MNXR24269_i
   H2O + 2-trans,5-cis-tetradecadienoyl-CoA <-> 3-hydroxy-5-cis-tetradecenoyl-CoA  (intracellular)
   Genes: MetaCyc_GI2A_747_MONOMER

741. MNXR22310_i, EC 5.3.3.1
   cholest-4-en-3-one <-> cholest-5-en-3-one  (intracellular)
   Genes: MetaCyc_GI2A_331_MONOMER

742. MNXR22368_i, EC 5.3.3.1
   3-oxo-24-ethyl-cholest-5-ene <-> 3-oxo-24-ethyl-cholest-4-ene  (intracellular)
   Genes: MetaCyc_GI2A_331_MONOMER

743. MNXR61979_i, EC 4.4.1.17
   holocytochrome c <-> an apo c-type cytochrome + heme b  (intracellular)
   Genes: MetaCyc_GI2A_1756_MONOMER

744. MNXR19906_i, EC 3.4.21.88
   cleaved repressor LexA <-> repressor LexA  (intracellular)
   Genes: MetaCyc_GI2A_1748_MONOMER

745. MNXR49336_i, EC 5.2.1.8
   peptidylproline (ω = 180) <-> peptidylproline (ω = 0)  (intracellular)
   Genes: MetaCyc_GI2A_1442_MONOMER or MetaCyc_GI2A_1909_MONOMER

746. MNXR24096_i, EC 1.14.13.105
   H(+) + 3-isopropenyl-6-oxoheptanoate <-> 7-hydroxy-4-isopropenyl-7-methyloxepan-2-one  (intracellular)

747. MNXR20792_i
   (S)-4,5-dihydroxypentane-2,3-dione <-> (2S,4S)-2-methyl-2,4-dihydroxydihydrofuran-3-one  (intracellular)

748. MNXR20794_i
   H2O + (2S,4S)-2-methyl-2,4-dihydroxydihydrofuran-3-one <-> (2S,4S)-2-methyl-2,3,3,4-tetrahydroxytetrahydrofuran  (intracellular)

749. MNXR63184_i
   2-acylglycerol <-> a monoacylglycerol  (intracellular)

750. BIOMASS_REACTION
   glycine + L-tyrosine zwitterion + L-aspartate(1-) + L-lysinium(1+) + L-threonine zwitterion + L-isoleucine zwitterion + L-leucine zwitterion + L-valine zwitterion + L-argininium(1+) + L-asparagine zwitterion + glutamate(1-) + L-glutamine zwitterion + L-proline + L-histidine zwitterion + L-alanine zwitterion + L-serine + L-cysteine zwitterion + L-methionine zwitterion + L-phenylalanine + L-tryptophan zwitterion + AMP + GMP(3-) + CMP + UMP(2-) + dAMP + dGMP(2-) + dCMP(2-) + dTMP + glycogen + ATP -> ADP + phosphate + biomass  (biomass)

751. MNXR19827_i, EC 3.4.11.-, 3.4.11.2, 3.4.21.-
   polypeptide <-> 2 polypeptide  (intracellular)
   Genes: MetaCyc_GI2A_629_MONOMER or MetaCyc_GI2A_3538_MONOMER

752. MNXR63593_i, EC 1.11.1.7
   hydrogen peroxide + 2 Betanidin <-> betanidin quinone + 2 H2O + Betanidin  (intracellular)
   Genes: MetaCyc_GI2A_3112_MONOMER

753. MNXR15570_i, EC 5.3.3.-
   2-oxohept-3-enedioate <-> 2-oxohept-3-enedioate  (intracellular)
   Genes: MetaCyc_GI2A_2528_MONOMER